One subsystem of Roseibacterium-elongatum (paromita98/RECONSTRUCTION-OF-GENOME-SCALE-METABOLIC-MODEL), a genome-scale metabolic model of Roseicyclus elongatus: 8 reactions and 11 genes.

reaction | equation | compartment | EC | gene rule | PMID
L-lysine carboxy-lyase (cadaverine-forming) | H+ + L-Lysine → CO2 + Cadaverine | cytosol | 4.1.1.18 | - | -
3-aminopropanal:NAD+ oxidoreductase | 2 H+ + NADH + beta-Alanine ⇌ H2O + NAD + 3-Aminopropanal | cytosol | 1.2.1.3, 1.1.1.70 | NZ_CP004372_1_1262271_1260901 or NZ_CP004372_1_1632638_1631514 or NZ_CP004372_1_2198519_2197092 or NZ_CP004372_1_3537424_3536006 or NZ_CP004372_1_561584_560139 or NZ_CP004372_1_776110_774680 | -
putrescine:2-oxoglutarate aminotransferase | 2-Oxoglutarate + Putrescine → L-Glutamate + 4-Aminobutanal | cytosol | 2.6.1.82 | NZ_CP004372_1_1843550_1842387 | -
5-Aminopentanoate:2-oxoglutarate aminotransferase | 2-Oxoglutarate + 5-Aminopentanoate ⇌ L-Glutamate + 5-Oxopentanoate | cytosol | 2.6.1.48 | - | -
glutarate-semialdehyde:NAD+ oxidoreductase | H2O + NAD + 5-Oxopentanoate ⇌ 2 H+ + NADH + Glutarate | cytosol | 1.2.1.20 | NZ_CP004372_1_1262262_1260847 or NZ_CP004372_1_1632653_1631511 or NZ_CP004372_1_2198498_2197077 or NZ_CP004372_1_3537424_3536006 or NZ_CP004372_1_561563_560139 or NZ_CP004372_1_776110_774680 | -
4-aminobutanal:NAD+ 1-oxidoreductase | H2O + NAD + 4-Aminobutanal → 2 H+ + NADH + GABA | cytosol | 1.2.1.3, 1.1.1.70 | NZ_CP004372_1_1262271_1260901 or NZ_CP004372_1_2198519_2197092 or NZ_CP004372_1_3537424_3536006 or NZ_CP004372_1_561584_560139 or NZ_CP004372_1_776110_774680 | -
rxn05118 | 4-Aminobutanal ⇌ H2O + 1-Pyrroline | cytosol | 2.6.1.82 | NZ_CP004372_1_1843550_1842387 | -
1-pyrroline dehydrogenase | 2 H2O + NAD + 1-Pyrroline → 2 H+ + NADH + GABA | cytosol | 1.2.1.19, 1.5.1.35 | NZ_CP004372_1_2198498_2197077 or NZ_CP004372_1_561563_560139 | -

Genes: NZ_CP004372_1_1262271_1260901, NZ_CP004372_1_1632638_1631514, NZ_CP004372_1_2198519_2197092, NZ_CP004372_1_3537424_3536006, NZ_CP004372_1_561584_560139, NZ_CP004372_1_776110_774680, NZ_CP004372_1_1843550_1842387, NZ_CP004372_1_1262262_1260847, NZ_CP004372_1_1632653_1631511, NZ_CP004372_1_2198498_2197077, NZ_CP004372_1_561563_560139

Subsystem: L-lysine degradation I